SRR9220606.asm1 (Gibbons-Lab/2021_microbiome_course_data): Riboflavin metabolism
Organism: an organism or community that the file does not name
3 reactions and 8 genes.
The model file names no subsystems; reactions are grouped by the subsystem or pathway that their identifiers have in BiGG, VMH, KEGG or MetaCyc, so a group may be only a fragment of its pathway.

reaction | equation | compartment | EC | gene rule | PMID
Acid phosphatase (FMN) | FMN C17H19N4O9P + H2O => Phosphate + Riboflavin C17H20N4O6 | cytosol | 3.1.3.102, 3.1.3.2 | k141_576_193 or k141_601_132 or k141_832_50 or k141_949_346 or k141_949_520 | -
GTP cyclohydrolase II | GTP + 3 H2O => 2 5 Diamino 6 hydroxy 4 5 phosphoribosylamino pyrimidine + Formate + 2 H+ + Diphosphate | cytosol | - | k141_1067_22 or k141_449_88 | -
Diaminohydroxyphosphoribosylaminopyrimidine deaminase | 2 5 Diamino 6 hydroxy 4 5 phosphoribosylamino pyrimidine + H2O + H+ => 5-Amino-6-(5'-phosphoribosylamino)uracil + Ammonium | cytosol | - | k141_576_234 | -

Genes: k141_576_193, k141_601_132, k141_832_50, k141_949_346, k141_949_520, k141_576_234, k141_1067_22, k141_449_88